Two-component system - Serratia marcescens subsp. marcescens Db11
KEGG pathway smac02020
Organism: Serratia marcescens subsp. marcescens Db11 (Prokaryotes > Bacteria > Enterobacteria > Serratia)
Projected from a reference pathway through KEGG orthologs, so not all of it need apply to this organism.
Class: Environmental Information Processing > Signal transduction

Two-component signal transduction systems enable bacteria to sense, respond, and adapt to changes in their environment or in their intracellular state. Each two-component system consists of a sensor protein-histidine kinase (HK) and a response regulator (RR). In the prototypical two-component pathway, the sensor HK phosphorylates its own conserved His residue in response to a signal(s) in the environment. Subsequently, the phosphoryl group of HK is transferred onto a specific Asp residue on the RR. The activated RR can then effect changes in cellular physiology, often by regulating gene expression. Two-component pathways thus often enable cells to sense and respond to stimuli by inducing changes in transcription.

Interactions and regulation (reference wiring, genes placed by orthology):
Orthophosphate is linked to phoR (relation type not given).
phoR activates phoB by phosphorylation.
phoB induces expression of phoA/SMDB11_3518 [ALP].
Nitrate/Nitrite is linked to narX and narQ (relation type not given).
narX activates narL by phosphorylation.
narL represses expression of frdA, frdB, frdC and frdD.
narL induces expression of narG, narH, narJ and narI.
narQ activates narP and narL by phosphorylation.
Magnesium cation is linked to phoQ (relation type not given).
phoQ activates phoP by phosphorylation.
phoP induces expression of SMDB11_0240 [phoN].
Polymyxin B is linked to phoQ (relation type not given).
Potassium cation is linked to envZ (relation type not given).
envZ activates ompR by phosphorylation.
ompR induces expression of ompC and ompF.
D-Glucose 6-phosphate is linked to uhpC/SMDB11_0584 [uhpC] (relation type not given).
uhpC/SMDB11_0584 [uhpC] activates uhpB.
uhpB activates uhpA by phosphorylation.
L-Fucose is linked to SMDB11_0585 [fusK] (relation type not given).
SMDB11_0585 [fusK] activates SMDB11_0586 [fusR] by phosphorylation.
rstB activates rstA by phosphorylation.
cpxA activates cpxR by phosphorylation.
cpxR induces expression of degP and SMDB11_3561 [mzrA].
SMDB11_3561 [mzrA] activates envZ.
creC activates creB by phosphorylation.
D-Glucose is linked to the complex of rcsC + rcsF (relation type not given).
The complex of rcsC + rcsF activates rcsD by phosphorylation.
rcsD activates the complex of rcsA/SMDB11_2895 [rcsA] + rcsB by phosphorylation.
csrA induces expression of barA.
barA activates uvrY by phosphorylation.
Fe3+ is linked to pmrB (relation type not given).
pmrB activates pmrA by phosphorylation.
pmrA induces expression of arnB.
Copper is linked to SMDB11_0775 [cusS] (relation type not given).
SMDB11_0775 [cusS] activates SMDB11_0774 [cusR] by phosphorylation.
baeS activates baeR by phosphorylation.
baeR induces expression of mdtD and acrD.
baeR represses expression of sdeC, sdeD and sdeE.
SMDB11_0531 [fimZ] induces expression of ampC.
L-Noradrenaline/L-Adrenaline activates qseC.
qseC activates qseB by phosphorylation.
qseB induces expression of fliC, fliA, motA, flhD and flhC.
Potassium cation activates kdpD.
kdpD activates kdpE by phosphorylation.
kdpE induces expression of kdpA, kdpB, kdpC and kdpF.
Ubiquinone/Menaquinone/2-Demethylmenaquinone inhibits arcB.
arcB activates arcA by phosphorylation.
tctE activates tctD by phosphorylation.
tctD induces expression of tctA, tctB and tctC.
glnD activates glnB.
glnB activates glnL.
glnL activates glnG by phosphorylation.
glnG induces expression of glnA.
Nitrogen is linked to glnL (relation type not given).
L-Noradrenaline/L-Adrenaline is linked to qseC (relation type not given).
qseC indirectly activates SMDB11_3041 [glrK].
SMDB11_3041 [glrK] activates the complex of SMDB11_3039 [glrR] + rpoN by phosphorylation.
The complex of cheA + tar group (tar, tap, SMDB11_1636 [tsr], SMDB11_4516 [tsr], SMDB11_4188 [tar], SMDB11_4458 [tap], SMDB11_0747 [mcp]) + cheW activates cheY and cheB by phosphorylation.
cheB inhibits tar group by demethylation.
cheR activates tar group by methylation.
Citrate is linked to SMDB11_3122 [dpiB] (relation type not given).
SMDB11_3122 [dpiB] activates citB/SMDB11_3123 [dpiA] by phosphorylation.
citB/SMDB11_3123 [dpiA] induces expression of citC, citD, citE, citF, citX, citG and citT.
Fumarate is linked to dcuS (relation type not given).
dcuS activates dcuR by phosphorylation.
dcuR induces expression of dcuB.
Tetrathionate is linked to ttrS (relation type not given).
ttrS activates ttrR by phosphorylation.
ttrR induces expression of ttrA, ttrB and ttrC.
flgM inhibits fliA.

Genes:
phoR (SMDB11_0302): phosphate regulon sensor protein PhoR [K07636; EC 2.7.13.3]
phoB (SMDB11_0301): transcriptional regulator PhoB [K07657]
SMDB11_3518: alkaline phosphatase [K01077; EC 3.1.3.1]
phoA (SMDB11_0795): bacterial alkaline phosphatase [K01077; EC 3.1.3.1]
SMDB11_0303: putative phosphate binding ABC-transport protein [K02040]
pstS (SMDB11_4134): phosphate transporter subunit [K02040]
phoQ (SMDB11_1293): sensory histidine kinase in two-component regulatory system with PhoP [K07637; EC 2.7.13.3]
phoP (SMDB11_1294): DNA-binding response regulator in two-component regulatory system with PhoQ [K07660]
SMDB11_0240: putative acid phosphatase [K09474; EC 3.1.3.2]
envZ (SMDB11_3866): sensory histidine kinase in two-component regulatory system with OmpR [K07638; EC 2.7.13.3]
ompR (SMDB11_3867): two-component system response regulator [K07659]
ompC (SMDB11_2659): outer membrane porin protein C [K09475]
ompF (SMDB11_1014): outer membrane pore protein N, non-specific [K09476]
cpxA (SMDB11_4035): two-component system sensor kinase [K07640; EC 2.7.13.3]
cpxR (SMDB11_4034): two-component system response regulator [K07662]
SMDB11_3561: putative exported protein [K25864]
rstB (SMDB11_1840): two-component sensor kinase [K07639; EC 2.7.13.3]
rstA (SMDB11_1839): two-component response regulator [K07661]
degP (SMDB11_0106): serine endoprotease [K04771; EC 3.4.21.107]
creC (SMDB11_3282): two-component system sensor kinase [K07641; EC 2.7.13.3]
creB (SMDB11_3283): two-component system response regulator [K07663]
baeS (SMDB11_2949): two-component system sensor kinase [K07642; EC 2.7.13.3]
baeR (SMDB11_2950): two-component system response regulator [K07664]
sdeC (SMDB11_2945): multidrug efflux pump [K07799]
sdeD (SMDB11_2946): multidrug efflux pump [K07788]
sdeE (SMDB11_2947): multidrug efflux pump [K07789]
mdtD (SMDB11_2948): multidrug efflux system protein [K18326]
acrD (SMDB11_2891): aminoglycoside/multidrug efflux system [K18324]
pmrB (SMDB11_4529): two-component system sensor kinase [K07643; EC 2.7.13.3]
pmrA (SMDB11_4530): two-component system response regulator [K07771]
arnB (SMDB11_1428): uridine 5'-(beta-1-threo-pentapyranosyl-4-ulosediphosphate) aminotransferase, PLP-dependent [K07806; EC 2.6.1.87]
SMDB11_0775: two-component sensor kinase [K07644; EC 2.7.13.3]
SMDB11_0774: DNA-binding response regulator in two-component regulatory system with CusS [K07665]
qseC (SMDB11_3401): two-component system sensor kinase [K07645; EC 2.7.13.3]
qseB (SMDB11_3402): two-component system response regulator [K07666]
flhD (SMDB11_2238): DNA-binding transcriptional dual regulator with FlhC [K02403]
flhC (SMDB11_2237): DNA-binding transcriptional dual regulator with FlhD [K02402]
fliC (SMDB11_2186): flagellin [K02406]
fliA (SMDB11_2185): flagellar biosynthesis sigma factor [K02405]
motA (SMDB11_2236): chemotaxis protein MotA, motility protein A [K02556]
kdpD (SMDB11_0488): fused sensory histidine kinase in two-component regulatory system with KdpE: signal sensing protein [K07646; EC 2.7.13.3]
kdpE (SMDB11_0487): DNA-binding response regulator in two-component regulatory system with KdpD [K07667]
kdpA (SMDB11_0491): potassium translocating ATPase, subunit A [K01546]
kdpB (SMDB11_0490): potassium translocating ATPase, subunit B [K01547; EC 7.2.2.6]
kdpC (SMDB11_0489): potassium translocating ATPase, subunit C [K01548]
kdpF (SMDB11_0491A): potassium ion accessory transporter subunit [K01545]
SMDB11_2562: trimethylamine N-oxide reductase I,cytochromeC-type subunit [K03532]
arcB (SMDB11_3577): hybrid sensory histidine kinase in two-component regulatory system with ArcA [K07648; EC 2.7.13.3]
arcA (SMDB11_4762): DNA-binding response regulator in two-component regulatory system with ArcB or CpxA [K07773]
tctE (SMDB11_2739): two-component system sensor kinase [K07649; EC 2.7.13.3]
tctD (SMDB11_2740): two-component system response regulator [K07774]
tctA (SMDB11_2744): tricarboxylic transport protein [K07793]
tctB (SMDB11_2743): tricarboxylic transport protein [K07794]
tctC (SMDB11_2742): tricarboxylic transport protein [K07795]
dnaA (SMDB11_4151): chromosomal replication initiator protein DnaA,DNA-binding transcriptional dual regulator [K02313]
fepA (SMDB11_4408): iron-enterobactin outer membrane transporter [K19611]
SMDB11_3122: two-component system sensor kinase [K07700; EC 2.7.13.3]
citB (SMDB11_2461): two-component response regulator [K07702]
SMDB11_3123: two-component response regulator [K07702]
citC (SMDB11_2460): citrate lyase synthetase [K01910; EC 6.2.1.22]
citD (SMDB11_2459): citrate lyase acyl carrier protein [K01646]
citE (SMDB11_2458): citrate lyase, citryl-ACP lyase subunit [K01644; EC 4.1.3.34]
citF (SMDB11_2457): citrate lyase, citrate-ACP transferase subunit [K01643; EC 2.8.3.10]
citX (SMDB11_2456): Apo-citrate lyase phosphoribosyl-dephospho-CoA transferase [K05964; EC 2.7.7.61]
citG (SMDB11_2455): triphosphoribosyl-dephospho-CoA transferase [K05966; EC 2.4.2.52]
citT (SMDB11_2454): citrate: succinate antiporter [K09477]
dcuS (SMDB11_1230): sensory histidine kinase in two-component regulatory system with DcuR, regulator of anaerobic fumarate respiration [K07701; EC 2.7.13.3]
dcuR (SMDB11_1229): DNA-binding response regulator in two-component regulatory system with DcuS [K07703]
dcuB (SMDB11_1109): anaerobic C4-dicarboxylate transporter [K07792]
sfcA (SMDB11_0834): malate dehydrogenase [K00027; EC 1.1.1.38]
maeN (SMDB11_1365): putative sodium-dependent malate transporter [K11616]
narX (SMDB11_2157): nitrate/nitrite sensor protein NarX [K07673; EC 2.7.13.3]
narL (SMDB11_2158): transcriptional regulator NarL [K07684]
narQ (SMDB11_2888): nitrate/nitrite sensor protein NarQ [K07674; EC 2.7.13.3]
narP (SMDB11_2889): DNA-binding response regulator NarP [K07685]
narG (SMDB11_2142): respiratory nitrate reductase 1 alpha chain [K00370; EC 1.7.5.1, 1.7.99.-]
narH (SMDB11_2141): respiratory nitrate reductase 1 beta chain [K00371; EC 1.7.5.1, 1.7.99.-]
narI (SMDB11_2139): respiratory nitrate reductase 1 gamma chain [K00374; EC 1.7.5.1, 1.7.99.-]
narJ (SMDB11_2140): respiratory nitrate reductase 1 delta chain [K00373]
frdA (SMDB11_4467): fumarate reductase, flavoprotein subunit [K00244; EC 1.3.5.1]
frdB (SMDB11_4466): fumarate reductase iron-sulfur subunit [K00245; EC 1.3.5.1]
frdC (SMDB11_4465): fumarate reductase subunit C [K00246]
frdD (SMDB11_4464): fumarate reductase subunit D [K00247]
SMDB11_0584: membrane protein regulates uhpT expression [K07783]
uhpC (SMDB11_4242): membrane protein regulates uhpT expression [K07783]
uhpB (SMDB11_4241): two-component system sensor kinase [K07675; EC 2.7.13.3]
uhpA (SMDB11_4240): two-component system response regulator [K07686]
SMDB11_0585: two-component response regulator [K20263; EC 2.7.13.3]
SMDB11_0586: putative N-acetyltransferase [K20264]
rcsF (SMDB11_3145): regulator gene of exopolysaccharide synthesis [K06080]
rcsC (SMDB11_2664): hybrid sensory kinase in two-component regulatory system with RcsB and YojN [K07677; EC 2.7.13.3]
rcsD (SMDB11_2662): phosphotransfer intermediate protein in two-component regulatory system with RcsBC [K07676; EC 2.7.13.3]
SMDB11_2895: LuxR-family transcriptional regulator [K07781]
rcsA (SMDB11_2329): colanic acid capsular biosynthesis activation protein A [K07781]
rcsB (SMDB11_2663): transcriptional regulator RcsB [K07687]
barA (SMDB11_0107): hybrid sensory histidine kinase in two-component regulatory system with UvrY [K07678; EC 2.7.13.3]
uvrY (SMDB11_1098): two-component response regulator [K07689]
csrA (SMDB11_0161): pleiotropic regulatory protein for carbonsource metabolism [K03563]
SMDB11_0530: bifunctional two-component sensor kinase andresponse regulator [K07679; EC 2.7.13.3]
SMDB11_0531: two-component response regulator [K07688]
ampC (SMDB11_1530): class C beta-lactamase [K01467; EC 3.5.2.6]
SMDB11_1378: putative fimbrial protein [K27078]
SMDB11_1377: putative fimbrial protein [K27078]
SMDB11_1373: putative fimbrial protein [K27078]
SMDB11_1376: putative fimbrial protein [K27078]
SMDB11_1249: putative fimbrial chaperone protein [K07346]
SMDB11_1375: putative fimbrial chaperone protein [K07346]
SMDB11_3384: fimbrial chaperone protein [K07346]
SMDB11_1248: putative outer membrane fimbrial usher protein [K07347]
SMDB11_1374: fimbrial outer membrane usher protein [K07347]
SMDB11_0791: fimbrial outer membrane usher protein [K07347]
SMDB11_3383: fimbrial outer membrane usher protein [K07347]
SMDB11_1054: putative fimbrial usher protein [K07347]
glnD (SMDB11_3180): uridylyltransferase [K00990; EC 2.7.7.59]
glnB (SMDB11_3037): regulatory protein P-II for glutaminesynthetase [K04751]
glnL (SMDB11_4093): nitrogen regulation protein NR(II) [K07708; EC 2.7.13.3]
glnG (SMDB11_4094): nitrogen regulation protein NR(I) [K07712]
glnA (SMDB11_4092): glutamine synthetase [K01915; EC 6.3.1.2]
SMDB11_4664: acetoacetate-CoA transferase [K00626; EC 2.3.1.9]
dctA (SMDB11_4258): aerobic C4-dicarboxylate transport protein [K11103]
rpoN (SMDB11_3604): RNA polymerase factor sigma-54 [K03092]
SMDB11_3041: two-component system sensor kinase [K07711; EC 2.7.13.3]
SMDB11_3039: sigma-54 dependent transcriptional regulator [K07715]
cheR (SMDB11_2230): chemotaxis regulator, protein-glutamate methyltransferase [K00575; EC 2.1.1.80]
SMDB11_0747: methyl-accepting chemotaxis protein [K03406]
SMDB11_1636: methyl-accepting chemotaxis protein [K05874]
tar (SMDB11_2232): methyl-accepting chemotaxis protein [K05874]
SMDB11_4516: methyl-accepting chemotaxis protein [K05874]
SMDB11_4188: methyl-accepting chemotaxis protein [K05875]
SMDB11_4458: methyl-accepting chemotaxis protein [K05877]
tap (SMDB11_2231): methyl-accepting chemotaxis protein [K05877]
cheW (SMDB11_2233): purine-binding chemotaxis protein [K03408]
cheA (SMDB11_2234): fused chemotactic sensory histidine kinase in two-component regulatory system with CheB and CheY:sensory histidine kinase/signal sensing protein [K03407; EC 2.7.13.3]
cheY (SMDB11_2228): chemotaxis regulator transmitting signal to flagellar motor component [K03413]
cheB (SMDB11_2229): fused chemotaxis regulator: protein-glutamatemethylesterase in two-component regulatory system with CheA [K03412; EC 3.1.1.61, 3.5.1.44]
ttrS (SMDB11_2648): two-component system sensor kinase for tetrathionate reductase complex [K13040; EC 2.7.13.3]
ttrR (SMDB11_2649): two-component response regulator of tetrathionate reductase complex [K13041]
ttrA (SMDB11_2645): tetrathionate reductase subunit A [K08357]
ttrB (SMDB11_2647): tetrathionate reductase subunit B [K08358]
ttrC (SMDB11_2646): tetrathionate reductase subunit C [K08359]
gltL (SMDB11_0454): glutamate and aspartate transporter subunit [K10004; EC 7.4.2.1]
gltK (SMDB11_0455): glutamate and aspartate transporter subunit [K10002]
gltJ (SMDB11_0456): glutamate and aspartate transporter subunit [K10003]
gltI (SMDB11_0457): glutamate and aspartate transporter subunit [K10001]
crp (SMDB11_3828): DNA-binding transcriptional dual regulator [K10914]
SMDB11_3968: enoyl-CoA hydratase/isomerase family protein [K13816]
glsA (SMDB11_3445): glutaminase [K01425; EC 3.5.1.2]
cioA (SMDB11_2128): terminal oxidase subunit II [K00425; EC 7.1.1.7]
cydA (SMDB11_0515): cytochrome d terminal oxidase, subunit I [K00425; EC 7.1.1.7]
cioB (SMDB11_2129): terminal oxidase subunit II [K00426; EC 7.1.1.7]
cydB (SMDB11_0516): cytochrome d terminal oxidase, subunit II [K00426; EC 7.1.1.7]
SMDB11_0516A: hypothetical protein [K00424; EC 7.1.1.7]
tolC (SMDB11_3509): transport channel [K12340]
SMDB11_2151: putative polysaccharide export protein [K01991]
wza (SMDB11_0850): lipoprotein required for capsular polysaccharide translocation through the outer membrane [K01991]
wzb (SMDB11_0851): tyrosine phosphatase [K25307; EC 3.1.3.48]
SMDB11_2150: tyrosine-protein kinase [K16692; EC 2.7.10.3]
wzc (SMDB11_0852): tyrosine kinase [K16692; EC 2.7.10.3]
rffE (SMDB11_4267): UDP-N-acetyl-D-glucosamine 2-epimerase [K01791; EC 5.1.3.14]
rffD (SMDB11_4268): UDP-N-acetyl-D-mannosamine dehydrogenase [K02472; EC 1.1.1.336]
fecI (SMDB11_1563): RNA polymerase sigma factor [K23514]
SMDB11_2301: ECF-family RNA polymerase sigma factor [K23514]
hasS (SMDB11_0283): putative iron sensor protein [K07165]
SMDB11_2300: putative iron sensor protein [K07165]
fecR (SMDB11_1562): transmembrane signal transducer for ferriccitrate transport [K07165]
flgM (SMDB11_2221): anti-sigma factor for FliA, sigma 28 [K02398]
